AGORA2 Helicobacter pylori HLJHP193: Glutathione metabolism
Organism: Helicobacter pylori HLJHP193
8 reactions and 5 genes.
Reactions are grouped by the subsystem they have in other AGORA2 strains.

1. (5-Glutamyl)-peptide:amino-acid 5-glutamyltransferase, EC 2.3.2.2
   L-3-Cyanoalanine + L-glutamate + H+ <=> gamma-Glutamyl-beta-cyanoalanine + H2O  (cytoplasm)
   Genes: B429_RS0105485

2. (5-Glutamyl)-peptide:amino-acid 5-glutamyltransferase, EC 2.3.2.2
   L-3-Cyanoalanine + L-glutamate + 2 H+ => gamma-Glutamyl-3-aminopropiononitrile + CO2 + H2O  (cytoplasm)
   Genes: B429_RS0105485

3. Alanyl Aminopeptidase (Cys-Gly), EC 3.4.11.1, 3.4.11.2, 3.4.11.23, 3.4.13.-, 3.4.13.18
   L-cysteinylglycine + H2O => L-cysteine + Glycine  (cytoplasm)
   Genes: B429_RS0106465 or B429_RS0103955

4. Gamma-Glutamylcysteine Synthetase, EC 6.3.2.2
   ATP + L-cysteine + L-glutamate => ADP + gamma-L-Glutamyl-L-cysteine + H+ + phosphate  (cytoplasm)

5. Glutathione Synthetase, EC 6.3.2.3
   ATP + gamma-L-Glutamyl-L-cysteine + Glycine => ADP + Reduced glutathione + H+ + phosphate  (cytoplasm)

6. Glutathione:poly(4-glutamyl-cysteinyl)glycine 4-glutamylcysteinyltransferase
   (gamma-Glutamylcysteine)n-glycine + Reduced glutathione <=> [Glu(-Cys)]n+1-Gly + Glycine  (cytoplasm)
   Genes: WP_017280730.1

7. Gamma-glutamyltransferase, EC 2.3.2.2
   L-cysteinylglycine + L-glutamate => Reduced glutathione + H2O  (cytoplasm)
   Genes: B429_RS0105485

8. trypanothione:hydroperoxide oxidoreductase
   N1,N8-Bis(glutathionyl)spermidine + Hydroperoxide <=> H2O + ROH + Trypanothione disulfide  (cytoplasm)
   Genes: WP_000412988.1

Genes: B429_RS0105485, B429_RS0106465, B429_RS0103955, WP_017280730.1, WP_000412988.1